KBase model GCF_000012585.1: Glycine, serine and threonine metabolism
Organism: Chlorobium chlorochromatii CaD3
15 reactions and 14 genes.
The model file names no subsystems; reactions are grouped by the subsystem or pathway that their identifiers have in BiGG, VMH, KEGG or MetaCyc, so a group may be only a fragment of its pathway.

1. ATP:L-aspartate 4-phosphotransferase, EC 2.7.2.4
   ATP + L-Aspartate ⇌ ADP + 4-Phospho-L-aspartate  (cytosol)
   Genes: CAG_RS10535 and CAG_RS00765
   KEGG R00480

2. L-Aspartate-4-semialdehyde:NADP+ oxidoreductase (phosphorylating), EC 1.2.1.11
   NADPH + H+ + 4-Phospho-L-aspartate → NADP + Phosphate + L-Aspartate4-semialdehyde  (cytosol)
   Genes: CAG_RS01480
   KEGG R02291

3. L-Homoserine:NAD+ oxidoreductase, EC 1.1.1.3
   NAD + L-Homoserine ⇌ NADH + H+ + L-Aspartate4-semialdehyde  (cytosol)
   Genes: CAG_RS00765
   KEGG R01773

4. L-Homoserine:NADP+ oxidoreductase, EC 1.1.1.3
   NADP + L-Homoserine ⇌ NADPH + H+ + L-Aspartate4-semialdehyde  (cytosol)
   Genes: CAG_RS00765
   KEGG R01775

5. ATP:L-homoserine O-phosphotransferase, EC 2.7.1.39
   ATP + L-Homoserine ⇌ ADP + H+ + O-Phospho-L-homoserine  (cytosol)
   Genes: CAG_RS00750
   KEGG R01771

6. O-phospho-L-homoserine phosphate-lyase (adding water;L-threonine-forming), EC 4.2.3.1, 4.2.99.2
   H2O + O-Phospho-L-homoserine → Phosphate + L-Threonine  (cytosol)
   Genes: CAG_RS00745
   KEGG R01466

7. L-threonine ammonia-lyase (2-oxobutanoate-forming), EC 4.3.1.19
   L-Threonine → NH3 + 2-Oxobutyrate  (cytosol)
   KEGG R00996

8. 3-Phospho-D-glycerate:NAD+ 2-oxidoreductase, EC 1.1.1.95
   NAD + 3-Phosphoglycerate ⇌ NADH + H+ + 3-Phosphonooxypyruvate  (cytosol)
   Genes: CAG_RS07220
   KEGG R01513

9. 3-Phosphoserine:2-oxoglutarate aminotransferase, EC 2.6.1.52
   L-Glutamate + 3-Phosphonooxypyruvate → 2-Oxoglutarate + phosphoserine  (cytosol)
   KEGG R04173

10. O-phospho-L-serine phosphohydrolase, EC 3.1.3.3
   H2O + phosphoserine → Phosphate + L-Serine  (cytosol)
   Genes: CAG_RS02185
   KEGG R00582

11. 5,10-Methylenetetrahydrofolate:glycine hydroxymethyltransferase, EC 2.1.2.1
   H2O + Glycine + 5-10-Methylenetetrahydrofolate ⇌ L-Serine + Tetrahydrofolate  (cytosol)
   Genes: CAG_RS09350
   KEGG R00945

12. L-serine hydro-lyase [adding 1-C-(indol-3-yl)glycerol 3-phosphate; L-tryptophan and glyceraldehyde-3-phosphate-forming], EC 4.2.1.20
   L-Serine + Indoleglycerol phosphate → H2O + L-Tryptophan + Glyceraldehyde3-phosphate  (cytosol)
   Genes: CAG_RS06905 and CAG_RS06810
   KEGG R02722

13. S-aminomethyldihydrolipoylprotein:(6S)-tetrahydrofolate aminomethyltransferase (ammonia-forming), EC 2.1.2.10
   Tetrahydrofolate + S-Aminomethyldihydrolipoylprotein → NH3 + 5-10-Methylenetetrahydrofolate + Dihydrolipolprotein  (cytosol)
   Genes: CAG_RS08685 and CAG_RS09055
   KEGG R04125

14. dihydrolipoylprotein:NAD+ oxidoreductase, EC 1.8.1.4
   NAD + Dihydrolipolprotein ⇌ NADH + H+ + Lipoylprotein  (cytosol)
   Genes: CAG_RS09055 or (CAG_RS09060 and CAG_RS09055 and CAG_RS08695)
   KEGG R03815

15. glycine:lipoylprotein oxidoreductase (decarboxylating and acceptor-aminomethylating), EC 1.4.4.2
   Glycine + H+ + Lipoylprotein → CO2 + S-Aminomethyldihydrolipoylprotein  (cytosol)
   Genes: CAG_RS08695 or CAG_RS09060
   KEGG R03425